One subsystem of KBase model GCF_000400955.1, a genome-scale metabolic model of Spiroplasma syrphidicola EA-1: 83 reactions and 8 genes.
The model file names no subsystems; reactions are grouped by the subsystem or pathway that their identifiers have in BiGG, VMH, KEGG or MetaCyc, so a group may be only a fragment of its pathway.

1. Lysophospholipase L1 (2-acylglycerophosphoethanolamine, n-C16:1) (periplasm), EC 3.1.1.5
   H2O + 1-Acyl-sn-glycero-3-phosphoethanolamine hexadec-9-enoyl ⇌ H+ + Glycerophosphoethanolamine + hexadecenoate  (cytosol)
   Genes: SSYRP_RS03715

2. Lysophospholipase L2 (2-acylglycerophosphoethanolamine, n-C12:0), EC 3.1.1.5
   H2O + 2-Acyl-sn-glycero-3-phosphoethanolamine dodecanoyl ⇌ H+ + Glycerophosphoethanolamine + ddca  (cytosol)
   Genes: SSYRP_RS03715

3. Lysophospholipase L1 (2-acylglycerophosphoethanolamine, n-C18:1) (periplasm), EC 3.1.1.5
   H2O + L-2-Lysophosphatidylethanolamine ⇌ H+ + Glycerophosphoethanolamine + octadecenoate  (cytosol)
   Genes: SSYRP_RS03715

4. Lysophospholipase L2 (2-acylglycerophosphoethanolamine, n-C16:0), EC 3.1.1.5
   H2O + 2-Acyl-sn-glycero-3-phosphoethanolamine (n-C16:0) ⇌ H+ + Palmitate + Glycerophosphoethanolamine  (cytosol)
   Genes: SSYRP_RS03715

5. Lysophospholipase L1 (2-acylglycerophosphotidate, n-C16:0) (periplasm), EC 3.1.1.5
   H2O + 1-hexadecanoyl-sn-glycerol 3-phosphate ⇌ 2 H+ + Glycerol-3-phosphate + Palmitate  (cytosol)
   Genes: SSYRP_RS03715

6. Lysophospholipase L2 (2-acylglycerophosphotidate, n-C12:0), EC 3.1.1.5
   H2O + 2-dodecanoyl-sn-glycerol 3-phosphate ⇌ 2 H+ + Glycerol-3-phosphate + ddca  (cytosol)
   Genes: SSYRP_RS03715

7. Lysophospholipase L1 (2-acylglycerophosphotidate, n-C12:0) (periplasm), EC 3.1.1.5
   H2O + 1-dodecanoyl-sn-glycerol 3-phosphate ⇌ H+ + Glycerol-3-phosphate + ddca  (cytosol)
   Genes: SSYRP_RS03715

8. Lysophospholipase L2 (2-acylglycerophosphotidate, n-C18:1), EC 3.1.1.5
   H2O + 2-octadec-11-enoyl-sn-glycerol 3-phosphate ⇌ 2 H+ + Glycerol-3-phosphate + octadecenoate  (cytosol)
   Genes: SSYRP_RS03715

9. Lysophospholipase L1 (2-acylglycerophosphotidate, n-C18:1) (periplasm), EC 3.1.1.5
   H2O + 1-octadec-11-enoyl-sn-glycerol 3-phosphate ⇌ 2 H+ + Glycerol-3-phosphate + octadecenoate  (cytosol)
   Genes: SSYRP_RS03715

10. sn-Glycerol-3-phosphate:NADP+ 2-oxidoreductase, EC 1.1.1.94
   NADP + Glycerol-3-phosphate ⇌ NADPH + H+ + Glycerone-phosphate  (cytosol)
   Genes: SSYRP_RS01550

11. sn-Glycerol-3-phosphate:NAD+ 2-oxidoreductase, EC 1.1.1.8, 1.1.1.94
   NAD + Glycerol-3-phosphate ⇌ NADH + H+ + Glycerone-phosphate  (cytosol)
   Genes: SSYRP_RS01550

12. glycerol-3-phosphate acyltransferase (C18:0), EC 2.3.1.15
   H+ + Glycerol-3-phosphate + Octadecanoyl-ACP ⇌ ACP + 1-octadecanoyl-sn-glycerol 3-phosphate  (cytosol)
   Genes: SSYRP_RS04400 and SSYRP_RS02800

13. glycerol-3-phosphate acyltransferase (C14:0), EC 2.3.1.15
   Glycerol-3-phosphate + Myristoyl-ACP ⇌ ACP + 1-tetradecanoyl-sn-glycerol 3-phosphate  (cytosol)
   Genes: SSYRP_RS04400 and SSYRP_RS02800

14. 1-tetradecanoyl-sn-glycerol 3-phosphate O-acyltransferase (n-C14:0), EC 2.3.1.51
   H+ + Myristoyl-ACP + 1-tetradecanoyl-sn-glycerol 3-phosphate → ACP + 1,2-ditetradecanoyl-sn-glycerol 3-phosphate  (cytosol)
   Genes: SSYRP_RS01865

15. CDP-diacylglycerol synthetase (n-C14:0), EC 2.7.7.41
   CTP + 1,2-ditetradecanoyl-sn-glycerol 3-phosphate ⇌ PPi + H+ + CDP-1,2-ditetradecanoylglycerol  (cytosol)
   Genes: SSYRP_RS01700

16. Phosphatidylglycerol synthase (n-C14:0), EC 2.7.8.5
   Glycerol-3-phosphate + CDP-1,2-ditetradecanoylglycerol ⇌ CMP + Phosphatidylglycerophosphate ditetradecanoyl  (cytosol)
   Genes: SSYRP_RS02575

17. diacylglycerol kinase (n-C14:0), EC 2.7.1.107
   ATP + 1,2-Diacyl-sn-glycerol ditetradecanoyl ⇌ ADP + 1,2-ditetradecanoyl-sn-glycerol 3-phosphate  (cytosol)
   Genes: SSYRP_RS03150

18. Lysophospholipase L1 (2-acylglycerophosphotidate, n-C14:0) (periplasm), EC 3.1.1.5
   H2O + 1-tetradecanoyl-sn-glycerol 3-phosphate ⇌ H+ + Glycerol-3-phosphate + Myristic acid  (cytosol)
   Genes: SSYRP_RS03715

19. Phosphatidylglycerol synthase (n-C16:0), EC 2.7.8.5
   Glycerol-3-phosphate + CDP-1,2-dihexadecanoylglycerol ⇌ CMP + Phosphatidylglycerophosphate dihexadecanoyl  (cytosol)
   Genes: SSYRP_RS02575

20. Phosphatidylglycerol synthase (n-C18:1), EC 2.7.8.5
   Glycerol-3-phosphate + CDP-1,2-dioctadec-11-enoylglycerol ⇌ CMP + Phosphatidylglycerophosphate dioctadec-11-enoyl  (cytosol)
   Genes: SSYRP_RS02575

21. Lysophospholipase L2 (2-acylglycerophosphotidate, n-C18:0), EC 3.1.1.5
   H2O + 2-octadecanoyl-sn-glycerol 3-phosphate ⇌ 2 H+ + Glycerol-3-phosphate + ocdca  (cytosol)
   Genes: SSYRP_RS03715

22. Lysophospholipase L1 (2-acylglycerophosphotidate, n-C18:0) (periplasm), EC 3.1.1.5
   H2O + 1-octadecanoyl-sn-glycerol 3-phosphate ⇌ H+ + Glycerol-3-phosphate + ocdca  (cytosol)
   Genes: SSYRP_RS03715

23. Lysophospholipase L2 (2-acylglycerophosphotidate, n-C16:1), EC 3.1.1.5
   H2O + 2-hexadec-9-enoyl-sn-glycerol 3-phosphate ⇌ 2 H+ + Glycerol-3-phosphate + hexadecenoate  (cytosol)
   Genes: SSYRP_RS03715

24. glycerol-3-phosphate acyltransferase (C12:0), EC 2.3.1.15
   Glycerol-3-phosphate + Dodecanoyl-ACP → ACP + 1-dodecanoyl-sn-glycerol 3-phosphate  (cytosol)
   Genes: SSYRP_RS04400 and SSYRP_RS02800

25. 1-tetradecanoyl-sn-glycerol 3-phosphate O-acyltransferase (n-C12:0), EC 2.3.1.51
   H+ + Dodecanoyl-ACP + 1-dodecanoyl-sn-glycerol 3-phosphate → ACP + 1,2-didodecanoyl-sn-glycerol 3-phosphate  (cytosol)
   Genes: SSYRP_RS01865

26. CDP-diacylglycerol synthetase (n-C12:0), EC 2.7.7.41
   CTP + 1,2-didodecanoyl-sn-glycerol 3-phosphate ⇌ PPi + H+ + CDP-1,2-didodecanoylglycerol  (cytosol)
   Genes: SSYRP_RS01700

27. Phosphatidylglycerol synthase (n-C12:0), EC 2.7.8.5
   Glycerol-3-phosphate + CDP-1,2-didodecanoylglycerol ⇌ CMP + Phosphatidylglycerophosphate didodecanoyl  (cytosol)
   Genes: SSYRP_RS02575

28. diacylglycerol kinase (n-C12:0), EC 2.7.1.107
   ATP + 1,2-Diacyl-sn-glycerol didodecanoyl ⇌ ADP + 1,2-didodecanoyl-sn-glycerol 3-phosphate  (cytosol)
   Genes: SSYRP_RS03150

29. Phosphatidylglycerol synthase (n-C18:0), EC 2.7.8.5
   Glycerol-3-phosphate + CDP-1,2-dioctadecanoylglycerol ⇌ CMP + Phosphatidylglycerophosphate dioctadecanoyl  (cytosol)
   Genes: SSYRP_RS02575

30. Lysophospholipase L2 (2-acylglycerophosphotidate, n-C16:0), EC 3.1.1.5
   H2O + 2-hexadecanoyl-sn-glycerol 3-phosphate ⇌ 2 H+ + Glycerol-3-phosphate + Palmitate  (cytosol)
   Genes: SSYRP_RS03715

31. glycerol-3-phosphate acyltransferase (C18:1), EC 2.3.1.15
   2 H+ + Glycerol-3-phosphate + Octadecenoyl-ACP → ACP + 1-octadec-11-enoyl-sn-glycerol 3-phosphate  (cytosol)
   Genes: SSYRP_RS04400 and SSYRP_RS02800

32. 1-octadec-7-enoyl-sn-glycerol 3-phosphate O-acyltransferase (n-C18:1), EC 2.3.1.51
   H+ + Octadecenoyl-ACP + 1-octadec-11-enoyl-sn-glycerol 3-phosphate → ACP + 1,2-dioctadec-11-enoyl-sn-glycerol 3-phosphate  (cytosol)
   Genes: SSYRP_RS01865

33. diacylglycerol kinase (n-C18:1), EC 2.7.1.107
   ATP + 1,2-Diacyl-sn-glycerol dioctadec-11-enoyl ⇌ ADP + 1,2-dioctadec-11-enoyl-sn-glycerol 3-phosphate  (cytosol)
   Genes: SSYRP_RS03150

34. CDP-diacylglycerol synthetase (n-C18:1), EC 2.7.7.41
   CTP + 1,2-dioctadec-11-enoyl-sn-glycerol 3-phosphate ⇌ PPi + H+ + CDP-1,2-dioctadec-11-enoylglycerol  (cytosol)
   Genes: SSYRP_RS01700

35. Phosphatidylglycerol synthase (n-C14:1), EC 2.7.8.5
   Glycerol-3-phosphate + CDP-1,2-ditetradec-7-enoylglycerol ⇌ CMP + Phosphatidylglycerophosphate ditetradec-7-enoyl  (cytosol)
   Genes: SSYRP_RS02575

36. Lysophospholipase L2 (2-acylglycerophosphotidate, n-C14:0), EC 3.1.1.5
   H2O + 2-tetradecanoyl-sn-glycerol 3-phosphate ⇌ 2 H+ + Glycerol-3-phosphate + Myristic acid  (cytosol)
   Genes: SSYRP_RS03715

37. glycerol-3-phosphate acyltransferase (C14:1), EC 2.3.1.15
   2 H+ + Glycerol-3-phosphate + Tetradecenoyl-ACP → ACP + 1-tetradec-7-enoyl-sn-glycerol 3-phosphate  (cytosol)
   Genes: SSYRP_RS04400 and SSYRP_RS02800

38. Lysophospholipase L1 (2-acylglycerophosphotidate, n-C14:1) (periplasm), EC 3.1.1.5
   H2O + 1-tetradec-7-enoyl-sn-glycerol 3-phosphate → 2 H+ + Glycerol-3-phosphate + tetradecenoate  (cytosol)
   Genes: SSYRP_RS03715

39. glycerol-3-phosphate acyltransferase (C16:1), EC 2.3.1.15
   2 H+ + Glycerol-3-phosphate + Hexadecenoyl-ACP → ACP + 1-hexadec-9-enoyl-sn-glycerol 3-phosphate  (cytosol)
   Genes: SSYRP_RS04400 and SSYRP_RS02800

40. 1-hexadec-7-enoyl-sn-glycerol 3-phosphate O-acyltransferase (n-C16:1), EC 2.3.1.51
   H+ + Hexadecenoyl-ACP + 1-hexadec-9-enoyl-sn-glycerol 3-phosphate → ACP + 1,2-dihexadec-9-enoyl-sn-glycerol 3-phosphate  (cytosol)
   Genes: SSYRP_RS01865

41. CDP-diacylglycerol synthetase (n-C16:1), EC 2.7.7.41
   CTP + 1,2-dihexadec-9-enoyl-sn-glycerol 3-phosphate ⇌ PPi + H+ + CDP-1,2-dihexadec-9-enoylglycerol  (cytosol)
   Genes: SSYRP_RS01700

42. Phosphatidylglycerol synthase (n-C16:1), EC 2.7.8.5
   Glycerol-3-phosphate + CDP-1,2-dihexadec-9-enoylglycerol ⇌ CMP + Phosphatidylglycerophosphate dihexadec-9-enoyl  (cytosol)
   Genes: SSYRP_RS02575

43. diacylglycerol kinase (n-C16:1), EC 2.7.1.107
   ATP + 1,2-Diacyl-sn-glycerol dihexadec-9-enoyl ⇌ ADP + 1,2-dihexadec-9-enoyl-sn-glycerol 3-phosphate  (cytosol)
   Genes: SSYRP_RS03150

44. Lysophospholipase L1 (2-acylglycerophosphotidate, n-C16:1) (periplasm), EC 3.1.1.5
   H2O + 1-hexadec-9-enoyl-sn-glycerol 3-phosphate ⇌ 2 H+ + Glycerol-3-phosphate + hexadecenoate  (cytosol)
   Genes: SSYRP_RS03715

45. glycerol-3-phosphate acyltransferase (C16:0), EC 2.3.1.15
   2 H+ + Glycerol-3-phosphate + Palmitoyl-ACP → ACP + 1-hexadecanoyl-sn-glycerol 3-phosphate  (cytosol)
   Genes: SSYRP_RS04400 and SSYRP_RS02800

46. 1-hexadecanoyl-sn-glycerol 3-phosphate O-acyltransferase (n-C16:0), EC 2.3.1.51
   H+ + Palmitoyl-ACP + 1-hexadecanoyl-sn-glycerol 3-phosphate → ACP + 1,2-dihexadecanoyl-sn-glycerol 3-phosphate  (cytosol)
   Genes: SSYRP_RS01865

47. diacylglycerol kinase (n-C16:0), EC 2.7.1.107
   ATP + 1,2-Diacyl-sn-glycerol dihexadecanoyl ⇌ ADP + 1,2-dihexadecanoyl-sn-glycerol 3-phosphate  (cytosol)
   Genes: SSYRP_RS03150

48. CDP-diacylglycerol synthetase (n-C16:0), EC 2.7.7.41
   CTP + 1,2-dihexadecanoyl-sn-glycerol 3-phosphate ⇌ PPi + H+ + CDP-1,2-dihexadecanoylglycerol  (cytosol)
   Genes: SSYRP_RS01700

49. Glycerophosphodiester phosphodiesterase (Glycerophosphoglycerol), EC 3.1.4.46
   H+ + Glycerol-3-phosphate + Glycerol → H2O + Glycerophosphoglycerol  (cytosol)

50. Lysophospholipase L1 (2-acylglycerophosphoglycerol, n-C16:1) (periplasm), EC 3.1.1.5
   H2O + 1-Acyl-sn-glycero-3-phosphoglycerol hexadec-9-enoyl ⇌ H+ + Glycerophosphoglycerol + hexadecenoate  (cytosol)
   Genes: SSYRP_RS03715

51. Lysophospholipase L2 (2-acylglycerophosphoglycerol, n-C12:0), EC 3.1.1.5
   H2O + 2-Acyl-sn-glycero-3-phosphoglycerol dodecanoyl ⇌ H+ + ddca + Glycerophosphoglycerol  (cytosol)
   Genes: SSYRP_RS03715

52. Lysophospholipase L1 (2-acylglycerophosphoethanolamine, n-C12:0) (periplasm), EC 3.1.1.5
   H2O + 1-Acyl-sn-glycero-3-phosphoethanolamine dodecanoyl ⇌ H+ + Glycerophosphoethanolamine + ddca  (cytosol)
   Genes: SSYRP_RS03715

53. Lysophospholipase L2 (2-acylglycerophosphoethanolamine, n-C18:1), EC 3.1.1.5
   H2O + 2-Acyl-sn-glycero-3-phosphoethanolamine octadec-11-enoyl ⇌ H+ + Glycerophosphoethanolamine + octadecenoate  (cytosol)
   Genes: SSYRP_RS03715

54. Lysophospholipase L2 (2-acylglycerophosphoethanolamine, n-C14:0), EC 3.1.1.5
   H2O + 2-Acyl-sn-glycero-3-phosphoethanolamine tetradecanoyl ⇌ H+ + Glycerophosphoethanolamine + Myristic acid  (cytosol)
   Genes: SSYRP_RS03715

55. Lysophospholipase L2 (2-acylglycerophosphoethanolamine, n-C18:0), EC 3.1.1.5
   H2O + 2-Acyl-sn-glycero-3-phosphoethanolamine (n-C18:0) ⇌ H+ + Glycerophosphoethanolamine + ocdca  (cytosol)
   Genes: SSYRP_RS03715

56. Lysophospholipase L1 (2-acylglycerophosphoethanolamine, n-C14:0) (periplasm), EC 3.1.1.5
   H2O + 1-Acyl-sn-glycero-3-phosphoethanolamine tetradecanoyl ⇌ H+ + Glycerophosphoethanolamine + Myristic acid  (cytosol)
   Genes: SSYRP_RS03715

57. Lysophospholipase L1 (2-acylglycerophosphoethanolamine, n-C16:0) (periplasm), EC 3.1.1.5
   H2O + 1-Acyl-sn-glycero-3-phosphoethanolamine hexadecanoyl ⇌ H+ + Palmitate + Glycerophosphoethanolamine  (cytosol)
   Genes: SSYRP_RS03715

58. Lysophospholipase L1 (2-acylglycerophosphoglycerol, n-C16:0) (periplasm), EC 3.1.1.5
   H2O + 1-Acyl-sn-glycero-3-phosphoglycerol hexadecanoyl ⇌ H+ + Palmitate + Glycerophosphoglycerol  (cytosol)
   Genes: SSYRP_RS03715

59. Lysophospholipase L2 (2-acylglycerophosphoglycerol, n-C16:0), EC 3.1.1.5
   H2O + 2-Acyl-sn-glycero-3-phosphoglycerol hexadecanoyl ⇌ H+ + Palmitate + Glycerophosphoglycerol  (cytosol)
   Genes: SSYRP_RS03715

60. Lysophospholipase L1 (2-acylglycerophosphoglycerol, n-C18:0) (periplasm), EC 3.1.1.5
   H2O + 1-Acyl-sn-glycero-3-phosphoglycerol octadecanoyl ⇌ H+ + ocdca + Glycerophosphoglycerol  (cytosol)
   Genes: SSYRP_RS03715

61. Lysophospholipase L2 (2-acylglycerophosphoglycerol, n-C18:0), EC 3.1.1.5
   H2O + 2-Acyl-sn-glycero-3-phosphoglycerol octadecanoyl ⇌ H+ + ocdca + Glycerophosphoglycerol  (cytosol)
   Genes: SSYRP_RS03715

62. Phospholipase A2 (phosphatidylethanolamine, n-C18:0) (periplasm), EC 3.1.1.4
   3 H+ + ocdca + L-2-Lysophosphatidylethanolamine → H2O + phosphatidylethanolamine dioctadecanoyl  (cytosol)

63. Phospholipase A2 (phosphatidylglycerol, n-C18:0) (periplasm), EC 3.1.1.4
   H+ + ocdca + 1-Acyl-sn-glycero-3-phosphoglycerol octadecanoyl → H2O + Phosphatidylglycerol dioctadecanoyl  (cytosol)

64. Lysophospholipase L1 (2-acylglycerophosphoglycerol, n-C14:1) (periplasm), EC 3.1.1.5
   H2O + 1-Acyl-sn-glycero-3-phosphoglycerol tetradec-7-enoyl ⇌ H+ + Glycerophosphoglycerol + tetradecenoate  (cytosol)
   Genes: SSYRP_RS03715

65. Lysophospholipase L2 (2-acylglycerophosphoglycerol, n-C14:0), EC 3.1.1.5
   H2O + 2-Acyl-sn-glycero-3-phosphoglycerol tetradecanoyl ⇌ H+ + Glycerophosphoglycerol + Myristic acid  (cytosol)
   Genes: SSYRP_RS03715

66. Lysophospholipase L2 (2-acylglycerophosphoglycerol, n-C18:1), EC 3.1.1.5
   H2O + 2-Acyl-sn-glycero-3-phosphoglycerol octadec-11-enoyl ⇌ H+ + Glycerophosphoglycerol + octadecenoate  (cytosol)
   Genes: SSYRP_RS03715

67. Lysophospholipase L1 (2-acylglycerophosphoglycerol, n-C12:0) (periplasm), EC 3.1.1.5
   H2O + 1-Acyl-sn-glycero-3-phosphoglycerol dodecanoyl ⇌ H+ + ddca + Glycerophosphoglycerol  (cytosol)
   Genes: SSYRP_RS03715

68. Lysophospholipase L1 (2-acylglycerophosphoglycerol, n-C14:0) (periplasm), EC 3.1.1.5
   H2O + 1-Acyl-sn-glycero-3-phosphoglycerol tetradecanoyl ⇌ H+ + Glycerophosphoglycerol + Myristic acid  (cytosol)
   Genes: SSYRP_RS03715

69. Lysophospholipase L1 (2-acylglycerophosphoglycerol, n-C18:1) (periplasm), EC 3.1.1.5
   H2O + 1-Acyl-sn-glycero-3-phosphoglycerol octadec-11-enoyl ⇌ H+ + Glycerophosphoglycerol + octadecenoate  (cytosol)
   Genes: SSYRP_RS03715

70. Lysophospholipase L2 (2-acylglycerophosphoglycerol, n-C16:1), EC 3.1.1.5
   H2O + 2-Acyl-sn-glycero-3-phosphoglycerol hexadec-9-enoyl ⇌ H+ + Glycerophosphoglycerol + hexadecenoate  (cytosol)
   Genes: SSYRP_RS03715

71. Lysophospholipase L2 (2-acylglycerophosphoethanolamine, n-C16:1), EC 3.1.1.5
   H2O + 2-Acyl-sn-glycero-3-phosphoethanolamine hexadec-9-enoyl ⇌ H+ + Glycerophosphoethanolamine + hexadecenoate  (cytosol)
   Genes: SSYRP_RS03715

72. Lysophospholipase L1 (2-acylglycerophosphoethanolamine, n-C14:1) (periplasm), EC 3.1.1.5
   H2O + 1-Acyl-sn-glycero-3-phosphoethanolamine tetradec-7-enoyl ⇌ H+ + Glycerophosphoethanolamine + tetradecenoate  (cytosol)
   Genes: SSYRP_RS03715

73. sn-Glycero-3-phosphoethanolamine glycerophosphohydrolase, EC 3.1.4.2, 3.1.4.46
   H+ + Glycerol-3-phosphate + Aminoethanol → H2O + Glycerophosphoethanolamine  (cytosol)

74. 1-tetradec-7-enoyl-sn-glycerol 3-phosphate O-acyltransferase (n-C14:1), EC 2.3.1.51
   H+ + Tetradecenoyl-ACP + 1-tetradec-7-enoyl-sn-glycerol 3-phosphate → ACP + 1,2-ditetradec-7-enoyl-sn-glycerol 3-phosphate  (cytosol)
   Genes: SSYRP_RS01865

75. diacylglycerol kinase (n-C14:1), EC 2.7.1.107
   ATP + 1,2-Diacyl-sn-glycerol ditetradec-7-enoyl ⇌ ADP + 1,2-ditetradec-7-enoyl-sn-glycerol 3-phosphate  (cytosol)
   Genes: SSYRP_RS03150

76. CDP-diacylglycerol synthetase (n-C14:1), EC 2.7.7.41
   CTP + 1,2-ditetradec-7-enoyl-sn-glycerol 3-phosphate ⇌ PPi + H+ + CDP-1,2-ditetradec-7-enoylglycerol  (cytosol)
   Genes: SSYRP_RS01700

77. 1-octadecanoyl-sn-glycerol 3-phosphate O-acyltransferase (n-C18:0), EC 2.3.1.51
   2 H+ + Octadecanoyl-ACP + 1-octadecanoyl-sn-glycerol 3-phosphate → ACP + 1,2-dioctadecanoyl-sn-glycerol 3-phosphate  (cytosol)
   Genes: SSYRP_RS01865

78. CDP-diacylglycerol synthetase (n-C18:0), EC 2.7.7.41
   CTP + 1,2-dioctadecanoyl-sn-glycerol 3-phosphate ⇌ PPi + H+ + CDP-1,2-dioctadecanoylglycerol  (cytosol)
   Genes: SSYRP_RS01700

79. diacylglycerol kinase (n-C18:0), EC 2.7.1.107
   ATP + 1,2-Diacyl-sn-glycerol dioctadecanoyl ⇌ ADP + 1,2-dioctadecanoyl-sn-glycerol 3-phosphate  (cytosol)
   Genes: SSYRP_RS03150

80. Lysophospholipase L2 (2-acylglycerophosphoglycerol, n-C14:1), EC 3.1.1.5
   H2O + 2-Acyl-sn-glycero-3-phosphoglycerol tetradec-7-enoyl → H+ + Glycerophosphoglycerol + tetradecenoate  (cytosol)
   Genes: SSYRP_RS03715

81. Lysophospholipase L2 (2-acylglycerophosphoethanolamine, n-C14:1), EC 3.1.1.5
   H2O + 2-Acyl-sn-glycero-3-phosphoethanolamine tetradec-7-enoyl → H+ + Glycerophosphoethanolamine + tetradecenoate  (cytosol)
   Genes: SSYRP_RS03715

82. Lysophospholipase L1 (2-acylglycerophosphoethanolamine, n-C18:0) (periplasm), EC 3.1.1.5
   H2O + H+ + L-2-Lysophosphatidylethanolamine → Glycerophosphoethanolamine + ocdca  (cytosol)
   Genes: SSYRP_RS03715

83. Lysophospholipase L2 (2-acylglycerophosphotidate, n-C14:1), EC 3.1.1.5
   H2O + 2-tetradec-7-enoyl-sn-glycerol 3-phosphate → 2 H+ + Glycerol-3-phosphate + tetradecenoate  (cytosol)
   Genes: SSYRP_RS03715

Genes: SSYRP_RS03715, SSYRP_RS01865, SSYRP_RS03150, SSYRP_RS01700, SSYRP_RS01550, SSYRP_RS04400, SSYRP_RS02800, SSYRP_RS02575

Subsystem: Glycerophospholipid metabolism